AGORA 1.03 Megasphaera elsdenii DSM 20460: Cell wall biosynthesis
Organism: Megasphaera elsdenii DSM 20460
30 reactions and 19 genes.

- N-Acetyl-D-muramoyl-L-alanine + H2O => N-Acetyl-D-muramoate + L-alanine in the cytosol. N-acetylmuramoyl-L-alanine amidase (EC 3.5.1.28), encoded by g.28311.CDS.2107.
- L-alanine + ATP + UDP-N-acetylmuramate => ADP + H+ + phosphate + UDP-N-acetylmuramoyl-L-alanine in the cytosol. UDP-N-acetylmuramoyl-L-alanine synthetase (EC 6.3.2.8), encoded by g.28311.CDS.1154.
- ATP + D-Glutamate + UDP-N-acetylmuramoyl-L-alanine => ADP + H+ + phosphate + UDP-N-acetylmuramoyl-L-alanyl-D-glutamate in the cytosol. UDP-N-acetylmuramoyl-L-alanyl-D-glutamate synthetase (EC 6.3.2.9), encoded by g.28311.CDS.938.
- meso-2,6-Diaminoheptanedioate + ATP + UDP-N-acetylmuramoyl-L-alanyl-D-glutamate => ADP + H+ + phosphate + UDP-N-acetylmuramoyl-L-alanyl-D-gamma-glutamyl-meso-2,6-diaminopimelate in the cytosol. UDP-N-acetylmuramoyl-L-alanyl-D-glutamyl-meso-2,6-diaminopimelate synthetase (EC 6.3.2.13), encoded by g.28311.CDS.1171.
- D-Alanyl-D-alanine + ATP + UDP-N-acetylmuramoyl-L-alanyl-D-gamma-glutamyl-meso-2,6-diaminopimelate => ADP + H+ + phosphate + UDP-N-acetylmuramoyl-L-alanyl-D-glutamyl-meso-2,6-diaminopimeloyl-D-alanyl-D-alanine in the cytosol. UDP-N-acetylmuramoyl-L-alanyl-D-glutamyl-meso-2,6-diaminopimeloyl-D-alanyl-D-alanine synthetase (EC 6.3.2.10), encoded by g.28311.CDS.1089.
- Undecaprenyl phosphate + UDP-N-acetylmuramoyl-L-alanyl-D-glutamyl-meso-2,6-diaminopimeloyl-D-alanyl-D-alanine => Undecaprenyl-diphospho-N-acetylmuramoyl-L-alanyl-D-glutamyl-meso-2,6-diaminopimeloyl-D-alanyl-D-alanine + UMP in the cytosol. phospho-N-acetylmuramoyl-pentapeptide-transferase (meso-2,6-diaminopimelate) (EC 2.7.8.13), encoded by g.28311.CDS.1819.
- UDP-N-acetyl-alpha-D-glucosamine(2-) + Undecaprenyl-diphospho-N-acetylmuramoyl-L-alanyl-D-glutamyl-meso-2,6-diaminopimeloyl-D-alanyl-D-alanine => H+ + Undecaprenyl-diphospho-N-acetylmuramoyl-(N-acetylglucosamine)-L-ala-D-glu-meso-2,6-diaminopimeloyl-D-ala-D-ala + UDP in the cytosol. UDP-N-acetylglucosamine-N-acetylmuramyl-(pentapeptide)pyrophosphoryl-undecaprenol N-acetylglucosamine transferase (EC 2.4.1.227), encoded by g.28311.CDS.1758.
- Peptidoglycan polymer (n-1 subunits) + H+ + Undecaprenyl-diphospho-N-acetylmuramoyl-(N-acetylglucosamine)-L-ala-D-glu-meso-2,6-diaminopimeloyl-D-ala-D-ala => Peptidoglycan polymer (n subunits) + CO2 + Undecaprenyl diphosphate in the cytosol. Peptidoglycan subunit synthesis, encoded by g.28311.CDS.107 or g.28311.CDS.797.
- H2O + Undecaprenyl diphosphate => H+ + phosphate + Undecaprenyl phosphate in the cytosol. undecaprenyl-diphosphatase, encoded by g.28311.CDS.758.
- UDP-N-acetyl-alpha-D-glucosamine(2-) + Undecaprenyl phosphate => UMP + Undecaprenyl diphospho N-acetyl-glucosamine in the cytosol. UDP-N-acetylglucosamine:undecaprenylphosphate N-acetylglucosamine -1-phosphate transferase, encoded by g.28311.CDS.865.
- 45 UDP-N-acetyl-D-galactosamine(2-) + 45 UDP-D-glucuronate <=> 45 H+ + teichuronic acid (GlcA + GalNac, 45 repeating unit) + 45 UDP + 45 UMP in the cytosol. teichuronic acid n=45 unlinked GalNAc-GlcA repeated, encoded by unknown genes and g.28311.CDS.916.
- UDP-N-acetylmuramoyl-L-alanyl-gamma-D-glutamyl-L-lysyl-D-alanyl-D-alanine + Undecaprenyl phosphate => Undecaprenyl-diphospho-N-acetylmuramoyl-L-alanyl-gamma-D-glutamyl-L-lysyl-D-alanyl-D-alanine + UMP in the cytosol. phospho-N-acetylmuramoyl-pentapeptide-transferase (gamma-glutamate) (EC 2.7.8.13), encoded by g.28311.CDS.1819.
- Undecaprenyl-diphospho-N-acetylmuramoyl-L-alanyl-gamma-D-glutamyl-L-lysyl-D-alanyl-D-alanine + UDP-N-acetyl-alpha-D-glucosamine(2-) => H+ + Undecaprenyl-diphospho-N-acetylmuramoyl-(N-acetylglucosamine)-L-alanyl-gamma-D-glutamyl-L-lysyl-D-alanyl-D-alanine + UDP in the cytosol. UDP-N-acetylglucosamine-N-acetylmuramyl-(pentapeptide)pyrophosphoryl-undecaprenol N-acetylglucosamine transferase (EC 2.4.1.227), encoded by g.28311.CDS.1758.
- Acetyl-CoA + D-Glucosamine 1-phosphate => N-Acetyl-D-glucosamine 1-phosphate + CoA + H+ in the cytosol. glucosamine-1-phosphate N-acetyltransferase (EC 2.3.1.157, 2.3.1.4), encoded by g.28311.CDS.813 and g.28311.CDS.813.
- Glycerol 3-phosphate + fa6coa,Iso-C16:0 CoA Isohexadecanoyl-CoA <=> 1-hexadecanoyl-sn-glycerol 3-phosphate + CoA in the cytosol. Hexadecanoyl(palmitoyl)-glycerol-3-phosphate O-acyltransferase, encoded by g.28311.CDS.1718 and g.28311.CDS.144.
- D-Glucosamine 1-phosphate <=> D-Glucosamine 6-phosphate in the cytosol. phosphoglucosamine mutase (EC 5.4.2.10), encoded by g.28311.CDS.1583.
- Glycerol 3-phosphate + Stearoyl-CoA (n-C18:0CoA) => 1-octadecanoyl-sn-glycerol 3-phosphate + CoA in the cytosol. Stearoyl-glycerol-3-phosphate O-acyltransferase, encoded by g.28311.CDS.1718 and g.28311.CDS.144.
- Glycerol 3-phosphate + Tetradecanoyl-CoA (n-C14:0CoA) <=> 1-tetradecanoyl-sn-glycerol 3-phosphate + CoA in the cytosol. Tetradecanoyl-CoA(myristoyl)-glycerol-3-phosphate O-acyltransferase, encoded by g.28311.CDS.1718 and g.28311.CDS.144.
- dTDP-4-dehydro-6-deoxy-alpha-D-glucose(2-) => dTDP-4-dehydro-6-deoxy-L-mannose(2-) in the cytosol. DTDP-4-Dehydrorhamnose 3, 5-Epimerase (EC 5.1.3.13), encoded by g.28311.CDS.123.
- Myristoyllipoteichoic acid (n=24), linked, unsubstituted + 24 UDP-N-acetyl-alpha-D-glucosamine(2-) <=> 24 H+ + Myristoyllipoteichoic acid (n=24), linked, N-acetyl-D-glucosamine + 24 UDP in the cytosol. myristoyl-lipoteichoic acid synthesis (n=24), linked, N-acetylglucosamine substituted, encoded by g.28311.CDS.865.
- Palmitoyllipoteichoic acid (n=24), linked, unsubstituted + 24 UDP-N-acetyl-alpha-D-glucosamine(2-) <=> 24 H+ + Palmitoyllipoteichoic acid (n=24), linked, N-acetyl-D-glucosamine + 24 UDP in the cytosol. palmitoyl-lipoteichoic acid synthesis (n=24), linked, N-acetylglucosamine substituted, encoded by g.28311.CDS.865.
- Stearoyllipoteichoic acid (n=24), linked, unsubstituted + 24 UDP-N-acetyl-alpha-D-glucosamine(2-) <=> 24 H+ + Stearoyllipoteichoic acid (n=24), linked, N-acetyl-D-glucosamine + 24 UDP in the cytosol. stearoyl-lipoteichoic acid synthesis (n=24), linked, N-acetylglucosamine substituted, encoded by g.28311.CDS.865.
- Anteisopentadecanoyllipoteichoic acid (n=24), linked, unsubstituted + 24 UDP-N-acetyl-alpha-D-glucosamine(2-) <=> Anteisopentadecanoyllipoteichoic acid (n=24), linked, N-acetyl-D-glucosamine + 24 H+ + 24 UDP in the cytosol. anteisopentadecanoyl-lipoteichoic acid synthesis (n=24), linked, N-acetylglucosamine substituted, encoded by g.28311.CDS.865.
- Anteisoheptadecanoyllipoteichoic acid (n=24), linked, unsubstituted + 24 UDP-N-acetyl-alpha-D-glucosamine(2-) <=> Anteisoheptadecanoyllipoteichoic acid (n=24), linked, N-acetyl-D-glucosamine + 24 H+ + 24 UDP in the cytosol. anteisoheptadecanoyl-lipoteichoic acid synthesis (n=24), linked, N-acetylglucosamine substituted, encoded by g.28311.CDS.865.
- Isotetradecanoyllipoteichoic acid (n=24), linked, unsubstituted + 24 UDP-N-acetyl-alpha-D-glucosamine(2-) <=> 24 H+ + Isotetradecanoyllipoteichoic acid (n=24), linked, N-acetyl-D-glucosamine + 24 UDP in the cytosol. isotetradecanoyl-lipoteichoic acid synthesis (n=24), linked, N-acetylglucosamine substituted, encoded by g.28311.CDS.865.
- Isopentadecanoyllipoteichoic acid (n=24), linked, unsubstituted + 24 UDP-N-acetyl-alpha-D-glucosamine(2-) <=> 24 H+ + Isopentadecanoyllipoteichoic acid (n=24), linked, N-acetyl-D-glucosamine + 24 UDP in the cytosol. isopentadecanoyl-lipoteichoic acid synthesis (n=24), linked, N-acetylglucosamine substituted, encoded by g.28311.CDS.865.
- Isohexadecanoyllipoteichoic acid (n=24), linked, unsubstituted + 24 UDP-N-acetyl-alpha-D-glucosamine(2-) <=> 24 H+ + Isohexadecanoyllipoteichoic acid (n=24), linked, N-acetyl-D-glucosamine + 24 UDP in the cytosol. isohexadecanoyl-lipoteichoic acid synthesis (n=24), linked, N-acetylglucosamine substituted, encoded by g.28311.CDS.865.
- Isoheptadecanoyllipoteichoic acid (n=24), linked, unsubstituted + 24 UDP-N-acetyl-alpha-D-glucosamine(2-) <=> 24 H+ + Isoheptadecanoyllipoteichoic acid (n=24), linked, N-acetyl-D-glucosamine + 24 UDP in the cytosol. isoheptadecanoyl-lipoteichoic acid synthesis (n=24), linked, N-acetylglucosamine substituted, encoded by g.28311.CDS.865.
- H+ + NADPH + UDP-N-acetyl-3-O-(1-carboxyvinyl)-D-glucosamine => NADP+ + UDP-N-acetylmuramate in the cytosol. UDP-N-acetylenolpyruvoylglucosamine reductase (EC 1.3.1.98), encoded by g.28311.CDS.1592.
- 2-Octaprenyl-6-methoxy-1,4-benzoquinone + S-Adenosyl-L-methionine => 2-Octaprenyl-3-methyl-6-methoxy-1,4-benzoquinone + S-Adenosyl-L-homocysteine + H+ in the cytosol. URFGTT (EC 2.1.1.163, 2.1.1.201), encoded by g.28311.CDS.946.